merged_model_2293 (alyamahmoud/coinfection_modeling): Transport
Organism: an organism or community that the file does not name
9 reactions and 10 genes.

reaction | equation | compartment | EC | gene rule | PMID
Octadecenoate transport via proton symport | H+ [p vch] + octadecenoate (n-C18:1) [p vch] => H+ [c vch] + octadecenoate (n-C18:1) [c vch] | several | - | VC2048 | -
Hexadecanoate transport via proton symport | H+ [p vch] + Hexadecanoate (n-C16:0) [p vch] => H+ [c vch] + Hexadecanoate (n-C16:0) [c vch] | several | - | VCA0862 or VC1042 | -
1-deoxy-d-xyluose transport | 1-deoxy-D-xylulose [extracellular space] <=> 1-deoxy-D-xylulose [p vch] | several | - | ompN | -
Chitobiose transport via PTS | Chitobiose [p vch] + Phosphoenolpyruvate [c vch] => Chitobiose-6-phosphate [c vch] + Pyruvate [c vch] | several | - | VC1283 and VC1281 and VC1282 and VC0966 and VC0965 | -
Octadecanoate transport via proton symport | H+ [p vch] + octadecanoate (n-C18:0) [p vch] => H+ [c vch] + octadecanoate (n-C18:0) [c vch] | several | - | VC2048 | -
L-gulonate transport | L-gulonate [extracellular space] <=> L-gulonate [p vch] | several | - | ompN | -
Tricarballylate transport into periplasm | Tricarballylate [extracellular space] => Tricarballylate [p vch] | several | - | - | -
4-hydroxy-L-threonine transport | 4-Hydroxy-L-threonine [extracellular space] <=> 4-Hydroxy-L-threonine [p vch] | several | - | ompN | -
Na+/myo-inositol symporter (periplasm) | myo-Inositol [p vch] + Sodium [p vch] <=> myo-Inositol [c vch] + Sodium [c vch] | several | - | VCA0723 | -